One subsystem of AGORA2 Bacillus cereus W, a genome-scale metabolic model of Bacillus cereus W, version 2.01: 13 reactions and 20 genes.

1. 4-amino-5-hydroxymethyl-2-methylpyrimidine synthetase
   5-amino-1-(5-phospho-D-ribosyl)imidazole + H2O → 4-Amino-5-hydroxymethyl-2-methylpyrimidine + glycolaldehyde + 0.5 O2 + phosphate  (cytosol)
   Genes: BCW_RS03780

2. hydroxymethylpyrimidine kinase (ATP), EC 2.7.1.49
   4-Amino-5-hydroxymethyl-2-methylpyrimidine + ATP → 4-Amino-2-methyl-5-phosphomethylpyrimidine + ADP + H+  (cytosol)
   Genes: BCW_RS24270

3. phosphomethylpyrimidine kinase, EC 2.7.4.7
   4-Amino-2-methyl-5-phosphomethylpyrimidine + ATP → 2-Methyl-4-amino-5-hydroxymethylpyrimidine diphosphate + ADP  (cytosol)
   Genes: BCW_RS24270

4. thiamine-phosphate diphosphorylase, EC 2.5.1.3
   2-Methyl-4-amino-5-hydroxymethylpyrimidine diphosphate + 4-Methyl-5-(2-phosphoethyl)-thiazole + H+ → Diphosphate + Thiamin monophosphate  (cytosol)
   Genes: BCW_RS13985

5. thiamine-phosphate kinase, EC 2.7.4.16
   ATP + Thiamin monophosphate → ADP + Thiamine diphosphate  (cytosol)

6. 4-amino-2-methyl-5-phosphomethylpyrimidine synthetase
   5-amino-1-(5-phospho-D-ribosyl)imidazole + H2O + NAD+ → 4-Amino-2-methyl-5-phosphomethylpyrimidine + 2 Formate + 3 H+ + NADH  (cytosol)

7. Glycine oxidase, EC 1.4.3.19
   Glycine + O2 → Hydrogen peroxide + Iminoglycine  (cytosol)
   Genes: BCW_RS24250 or WP_001985242.1

8. Glycine oxidase, EC 1.4.3.19, 1.4.3.3
   Glycine + H2O + O2 → glyoxylate + Hydrogen peroxide + Ammonium  (cytosol)
   Genes: BCW_RS24250 or WP_001985242.1

9. thiazole phosphate synthesis
   ATP + L-cysteine + 1-deoxy-D-xylulose 5-phosphate + L-tyrosine → 4-Hydroxy-benzyl alcohol + 4-Methyl-5-(2-phosphoethyl)-thiazole + L-alanine + AMP + CO2 + H2O + H+ + Diphosphate  (cytosol)
   Genes: BCW_RS24265 and unknown genes and BCW_RS24255 and (WP_000439913.1 or WP_001020769.1 or BCW_RS12540 or WP_000973800.1 or BCW_RS12715) and BCW_RS24260

10. Thiamin Pyrophosphokinase (Ec 2.7.6.2)
   ATP + Thiamin → AMP + H+ + Thiamine diphosphate  (cytosol)
   Genes: BCW_RS19920

11. thiamine kinase, EC 2.7.1.89
   ATP + Thiamin → ADP + H+ + Thiamin monophosphate  (cytosol)
   Genes: WP_001068621.1

12. thiaminase, EC 3.5.99.2
   H2O + Thiamin → 4-Amino-5-hydroxymethyl-2-methylpyrimidine + 4-Methyl-5-(2-hydroxyethyl)-thiazole + H+  (cytosol)
   Genes: BCW_RS03600 or (WP_001024206.1 or BCW_RS14950)

13. hydroxyethylthiazole kinase, EC 2.7.1.50
   4-Methyl-5-(2-hydroxyethyl)-thiazole + ATP → 4-Methyl-5-(2-phosphoethyl)-thiazole + ADP + H+  (cytosol)
   Genes: WP_001092689.1 or BCW_RS13980

Subsystem: Thiamine metabolism